One subsystem of 1196169.3 (emmamglass/PATHGENN), a genome-scale metabolic model of Listeria monocytogenes serotype 1/2a str. 10-0933: 6 reactions and 1 gene.
The model file names no subsystems; reactions are grouped by the subsystem or pathway that their identifiers have in BiGG, VMH, KEGG or MetaCyc, so a group may be only a fragment of its pathway.
Identifiers like lmt:LMRG_01137 are KEGG genes, often of other species, which seem to stand in for this genome's matching genes.

- 2-(2'-Methylthio)ethylmalate <=> 3-(2'-Methylthio)ethylmalate in the cytosol. 2-(2'-methylthio)ethylmalate hydroxymutase (EC 5.4.4.-), encoded by lmt:LMRG_01137.
- 2-(7'-Methylthio)heptylmalate <=> 3-(7'-Methylthio)heptylmalate in the cytosol. 2-(3'-methylthio)heptylmalate hydroxymutase (EC 5.4.4.-), encoded by lmt:LMRG_01137.
- 2-(4'-Methylthio)butylmalate <=> 3-(4'-Methylthio)butylmalate in the cytosol. 2-(3'-methylthio)butylmalate hydroxymutase (EC 5.4.4.-), encoded by lmt:LMRG_01137.
- 2-(5'-Methylthio)pentylmalate <=> 3-(5'-Methylthio)pentylmalate in the cytosol. 2-(3'-methylthio)pentylmalate hydroxymutase (EC 5.4.4.-), encoded by lmt:LMRG_01137.
- 2-(6'-Methylthio)hexylmalate <=> 3-(6'-Methylthio)hexylmalate in the cytosol. 2-(3'-methylthio)hexylmalate hydroxymutase (EC 5.4.4.-), encoded by lmt:LMRG_01137.
- 2-(3'-Methylthio)propylmalate <=> 3-(3'-Methylthio)propylmalate in the cytosol. 2-(3'-methylthio)propylmalate hydroxymutase (EC 5.4.4.-), encoded by lmt:LMRG_01137.

Subsystem: Glucosinolate biosynthesis